Degradation of aromatic compounds - Desmodus rotundus (common vampire bat)
KEGG pathway dro01220
Organism: Desmodus rotundus (common vampire bat) (Eukaryotes > Animals > Mammals > Chiroptera)
The steps and any description are KEGG's general ones. This genome's genes are matched to them by orthology.
Class: Pathway map

Reactions:
  epsilon-Caprolactone => 6-Hydroxyhexanoic acid. epsilon-Caprolactone + H2O <=> 6-Hydroxyhexanoic acid (R03751, EC 3.1.1.17). Catalysed by gluconolactonase: RGN (112322450).
  6-Hydroxyhexanoic acid => Adipate semialdehyde. 6-Hydroxyhexanoic acid + NADP+ <=> Adipate semialdehyde + NADPH + H+ (R05231, EC 1.1.1.2). Catalysed by alcohol dehydrogenase (NADP+): AKR1A1 (112314630).
  1-Hydroxymethylnaphthalene => 1-Naphthaldehyde. 1-Hydroxymethylnaphthalene + NAD+ <=> 1-Naphthaldehyde + NADH + H+ (R06917, EC 1.1.1.1). Catalysed by S-(hydroxymethyl)glutathione dehydrogenase / alcohol dehydrogenase: ADH5 (112317809).
  (2-Naphthyl)methanol => 2-Naphthaldehyde. (2-Naphthyl)methanol + NAD+ <=> 2-Naphthaldehyde + NADH + H+ (R06927, EC 1.1.1.1). Catalysed by S-(hydroxymethyl)glutathione dehydrogenase / alcohol dehydrogenase: ADH5.
